Lipopolysaccharide Biosynthesis / Recycling in an organism or community that the file does not name
Subsystem of B_fragilis_enterotoxigenic (behzadk/ParaGEM), a genome-scale metabolic model of an organism or community that the file does not name. It holds 70 reactions and 30 genes.
The model file names no subsystems; reactions are grouped by the subsystem or pathway that their identifiers have in BiGG, VMH, KEGG or MetaCyc, so a group may be only a fragment of its pathway.

reaction | equation | compartment | EC | gene rule | PMID
3-deoxy -D-manno-octulosonic -acid 8-phosphate synthase | D-Arabinose 5-phosphate + H2O + Phosphoenolpyruvate → 3-Deoxy-D-manno-octulosonate 8-phosphate + Phosphate | cytosol | 2.5.1.55 | ATCC43860_03511 | -
3-deoxy-manno-octulosonate-8-phosphatase | H2O + 3-Deoxy-D-manno-octulosonate 8-phosphate → 3-Deoxy-D-manno-2-octulosonate + Phosphate | cytosol | 3.1.3.45 | ATCC43860_01599 | -
3-deoxy-manno-octulosonate cytidylyltransferase | CTP + 3-Deoxy-D-manno-2-octulosonate → CMP-3-deoxy-D-manno-octulosonate + Diphosphate | cytosol | 2.7.7.38 | ATCC43860_03379 | -
3-deoxy-D-manno-octulosonic acid transferase | CMP-3-deoxy-D-manno-octulosonate + 2,3,2'3'-Tetrakis(beta-hydroxymyristoyl)-D-glucosaminyl-1,6-beta-D-glucosamine 1,4'-bisphosphate → CMP + H+ + KDO-lipid IV(A) | cytosol | 2.4.99.12 | ATCC43860_00233 | -
3-deoxy-D-manno-octulosonic acid transferase | CMP-3-deoxy-D-manno-octulosonate + KDO-lipid IV(A) → CMP + H+ + KDO(2)-lipid IV(A) | cytosol | 2.4.99.13 | ATCC43860_00233 | -
Endotoxin Synthesis (lauroyl transferase) | Dodecanoyl-ACP (n-C12:0ACP) + KDO(2)-lipid IV(A) → Acyl carrier protein + KDO(2)-lipid IV(A) with laurate | cytosol | 2.3.1.241 | ATCC43860_01897 | -
UDP-N-acetylglucosamine acyltransferase | (R)-3-Hydroxytetradecanoyl-[acyl-carrier protein] + UDP-N-acetyl-D-glucosamine ⇌ Acyl carrier protein + UDP-3-O-(3-hydroxytetradecanoyl)-N-acetylglucosamine | cytosol | 2.3.1.129 | ATCC43860_00984 or (ATCC43860_00984 and ATCC43860_01637) | -
UDP-2-N-acetylglucose-2,3-diamine acyltransferase | (R)-3-Hydroxytetradecanoyl-[acyl-carrier protein] + UDP-2-N-acetylglucose-2,3-diamine ⇌ Acyl carrier protein + H+ + UDP-3-N-(3-hydroxytetradecanoyl)-2-N-acetylglucosediamine | cytosol | - | ATCC43860_00984 | -
UDP-3-N-2-N-acetylglucosediamine deacetylase | H2O + UDP-3-N-(3-hydroxytetradecanoyl)-2-N-acetylglucosediamine → Acetate + UDP-3-N-(3-hydroxytetradecanoyl)-glucose-2,3-diamine | cytosol | - | - | -
UDP-3-N-(3-hydroxymyristoyl)glucosediamine 2-N-acyltransferase | (R)-3-Hydroxytetradecanoyl-[acyl-carrier protein] + UDP-3-N-(3-hydroxytetradecanoyl)-glucose-2,3-diamine → Acyl carrier protein + H+ + UDP-2,3-bis(3-hydroxytetradecanoyl)glucosediamine | cytosol | - | ATCC43860_00986 | -
Lipid A disaccaride synthase (glucosediaminyl) | 2,3-Bis(3-hydroxytetradecanoyl)-beta-D-glucosediamine 1-phosphate + UDP-2,3-bis(3-hydroxytetradecanoyl)glucosediamine → H+ + UDP + Lipid A Disaccharide (glucosediaminyl) | cytosol | - | ATCC43860_01109 | -
Tetraacyldisaccharide 4'kinase (glucosediaminyl) | ATP + Lipid A Disaccharide (glucosediaminyl) → ADP + H+ + 2,3,2'3'-Tetrakis(beta-hydroxymyristoyl)-D-glucosaminyl-1,6-beta-D-glucosediaminyl 1,4'-bisphosphate | cytosol | - | ATCC43860_02267 | -
3-deoxy-D-manno-octulosonic acid transferase (glucosediaminyl) | CMP-3-deoxy-D-manno-octulosonate + 2,3,2'3'-Tetrakis(beta-hydroxymyristoyl)-D-glucosaminyl-1,6-beta-D-glucosediaminyl 1,4'-bisphosphate → CMP + H+ + KDO-lipid IV(A) (glucosediaminyl) | cytosol | - | ATCC43860_00233 | -
3-deoxy-D-manno-octulosonic acid transferase (glucosediaminyl) | CMP-3-deoxy-D-manno-octulosonate + KDO-lipid IV(A) (glucosediaminyl) → CMP + H+ + KDO(2)-lipid IV(A) (glucosediaminyl) | cytosol | - | ATCC43860_00233 | -
Endotoxin Synthesis (lauroyl transferase) (glucosediaminyl) | Dodecanoyl-ACP (n-C12:0ACP) + KDO(2)-lipid IV(A) (glucosediaminyl) → Acyl carrier protein + KDO(2)-lipid IV(A) with laurate (glucosediaminyl) | cytosol | - | - | -
Endotoxin Synthesis (myristoyl transferase) (glucosediaminyl) | Myristoyl-ACP (n-C14:0ACP) + KDO(2)-lipid IV(A) with laurate (glucosediaminyl) → Acyl carrier protein + KDO(2)-lipid (A) (glucosediaminyl) | cytosol | - | - | -
Heptosyltransferase I (LPS core synthesis) (glucosediaminyl) | ADP-L-glycero-D-manno-heptose + KDO(2)-lipid (A) (glucosediaminyl) → ADP + H+ + Heptosyl-kdo2-lipidA (glucosediaminyl) | cytosol | - | - | -
Heptosyltransferase II (LPS core synthesis) (glucosediaminyl) | ADP-L-glycero-D-manno-heptose + Heptosyl-kdo2-lipidA (glucosediaminyl) → ADP + H+ + Heptosyl-heptosyl-kdo2-lipidA (glucosediaminyl) | cytosol | - | - | -
Glucosyltransferase (LPS core synthesis) (glucosediamine) (glucosyl-(1->4Hep1)-heptosyl-(1->3)-heptosyl-(1->5)-kdo2-lipidA) | UDPglucose + Heptosyl-heptosyl-kdo2-lipidA (glucosediaminyl) → H+ + UDP + Glucosyl-heptosyl-heptosyl-kdo2-lipidA (glucosediamine) | cytosol | - | - | -
Heptosyltransferase (LPS core synthesis) (glucosediamine) (heptosyl-(1->3Hep2)-glucosyl-(1->4Hep1)-heptosyl-(1->3)-heptosyl-(1->5)-kdo2-lipidA) | ADP-L-glycero-D-manno-heptose + Glucosyl-heptosyl-heptosyl-kdo2-lipidA (glucosediamine) → ADP + H+ + Heptosyl-glucosyl-heptosyl-heptosyl-kdo2-lipidA (glucosediamine) | cytosol | - | - | -
Geobacter metallireucens modelified lipid A transport via ABC system (periplasm) | ATP [cytosol] + H2O [cytosol] + Heptosyl-glucosyl-heptosyl-heptosyl-kdo2-lipidA (glucosediamine) [cytosol] → ADP [cytosol] + H+ [cytosol] + Phosphate [cytosol] + Heptosyl-glucosyl-heptosyl-heptosyl-kdo2-lipidA (glucosediamine) [periplasm] | several | - | ATCC43860_01628 | -
4-amino-4-deoxy-L-arabinotransferase (LPS lipid A modification, periplasmic face of membrane)) | Undecaprenyl phosphate-4-amino-4-deoxy-L-arabinose + Heptosyl-glucosyl-heptosyl-heptosyl-kdo2-lipidA (glucosediamine) → Undecaprenyl phosphate + 4-Amino-4-deoxy-L-arabinose modified core oligosaccharide lipid A (G. metallireducens, variant 2) | periplasm | - | - | -
G. metallireducens core lipid A transport via ABC system (periplasm to extracellular) | ATP [cytosol] + H2O [cytosol] + 4-Amino-4-deoxy-L-arabinose modified core oligosaccharide lipid A (G. metallireducens, variant 2) [periplasm] → ADP [cytosol] + H+ [cytosol] + Phosphate [cytosol] + 4-Amino-4-deoxy-L-arabinose modified core oligosaccharide lipid A (G. metallireducens, variant 2) [extracellular space] | several | - | - | -
Undecaprenyl phosphate transport (cytoplasm to periplasm) | Undecaprenyl phosphate [periplasm] → Undecaprenyl phosphate [cytosol] | several | - | - | -
UDP-N-2,N-3-di-(3-hydroxyacyl)glucosediamine pyrophosphatase | H2O + UDP-2,3-bis(3-hydroxytetradecanoyl)glucosediamine → 2 H+ + UMP + 2,3-Bis(3-hydroxytetradecanoyl)-beta-D-glucosediamine 1-phosphate | cytosol | - | ATCC43860_01740 | -
UDP-3-O-acetylglucosamine deacetylase | H2O + UDP-3-O-(3-hydroxytetradecanoyl)-N-acetylglucosamine → Acetate + UDP-3-O-(3-hydroxytetradecanoyl)-D-glucosamine | cytosol | 3.5.1.108 | ATCC43860_00985 | -
UDP-3-O-(3-hydroxymyristoyl)glucosamine acyltransferase | (R)-3-Hydroxytetradecanoyl-[acyl-carrier protein] + UDP-3-O-(3-hydroxytetradecanoyl)-D-glucosamine → Acyl carrier protein + H+ + UDP-2,3-bis(3-hydroxytetradecanoyl)glucosamine | cytosol | 2.3.1.191 | ATCC43860_00986 | -
Lipid A disaccaride synthase | 2,3-Bis(3-hydroxytetradecanoyl)-beta-D-glucosaminyl 1-phosphate + UDP-2,3-bis(3-hydroxytetradecanoyl)glucosamine → H+ + Lipid A Disaccharide + UDP | cytosol | 2.4.1.182 | ATCC43860_01109 | -
Tetraacyldisaccharide 4'kinase | ATP + Lipid A Disaccharide → ADP + H+ + 2,3,2'3'-Tetrakis(beta-hydroxymyristoyl)-D-glucosaminyl-1,6-beta-D-glucosamine 1,4'-bisphosphate | cytosol | 2.7.1.130 | ATCC43860_02267 | -
UDP-sugar hydrolase | H2O + UDP-2,3-bis(3-hydroxytetradecanoyl)glucosamine → 2 H+ + 2,3-Bis(3-hydroxytetradecanoyl)-beta-D-glucosaminyl 1-phosphate + UMP | cytosol | 3.6.1.54 | ATCC43860_01740 | -
Endotoxin Synthesis (myristoyl transferase) | KDO(2)-lipid IV(A) with laurate + Myristoyl-ACP (n-C14:0ACP) → Acyl carrier protein + KDO(2)-lipid (A) | cytosol | 2.3.1.243 | - | -
Heptosyltransferase I (LPS core synthesis) | ADP-L-glycero-D-manno-heptose + KDO(2)-lipid (A) → ADP + H+ + Heptosyl-kdo2-lipidA | cytosol | 2.4 | - | -
Heptosyltransferase II (LPS core synthesis) | ADP-L-glycero-D-manno-heptose + Heptosyl-kdo2-lipidA → ADP + H+ + Heptosyl-heptosyl-kdo2-lipidA | cytosol | 2 | - | -
LPS heptose kinase I (LPS core synthesis) | ATP + Heptosyl-heptosyl-kdo2-lipidA → ADP + H+ + Phospho-heptosyl-heptosyl-kdo2-lipidA | cytosol | - | - | -
Heptosyltransferase III (LPS core synthesis) | ADP-L-glycero-D-manno-heptose + Phospho-heptosyl-heptosyl-kdo2-lipidA → ADP + H+ + Heptosyl-phospho-heptosyl-heptosyl-kdo2-lipidA | cytosol | - | - | -
LPS heptose kinase II (LPS core synthesis) | ATP + Heptosyl-phospho-heptosyl-heptosyl-kdo2-lipidA → ADP + H+ + Phospho-heptosyl-phospho-heptosyl-heptosyl-kdo2-lipidA | cytosol | - | - | -
3-deoxy-D-manno-octulosonic acid transferase III (LPS core biosynthesis) | CMP-3-deoxy-D-manno-octulosonate + Phospho-heptosyl-phospho-heptosyl-heptosyl-kdo2-lipidA → CMP + H+ + Kdo-phospho-heptosyl-phospho-heptosyl-heptosyl-kdo2-lipidA | cytosol | - | - | -
Rhamnosyltransferase I (LPS core biosynthesis) | DTDP-L-rhamnose + Kdo-phospho-heptosyl-phospho-heptosyl-heptosyl-kdo2-lipidA → DTDP + H+ + Inner core oligosaccharide lipid A (E coli) | cytosol | - | - | -
Glucosyltransferase I (LPS core synthesis) | Inner core oligosaccharide lipid A (E coli) + UDPglucose → Glucosyl-inner core oligosaccharide lipid A + H+ + UDP | cytosol | - | - | -
Galactosyltransferase I (LPS core synthesis) | Glucosyl-inner core oligosaccharide lipid A + UDPglucose → Galactosyl-glucosyl-inner core oligosaccharide lipid A + H+ + UDP | cytosol | - | ATCC43860_00679 | -
Glucosyltransferase II (LPS core synthesis) | Galactosyl-glucosyl-inner core oligosaccharide lipid A + UDPglucose → Glucosyl-galactosyl-glucosyl-inner core oligosaccharide lipid A + H+ + UDP | cytosol | - | ATCC43860_03781 | -
Glucosyltransferase III (LPS core synthesis) | Glucosyl-galactosyl-glucosyl-inner core oligosaccharide lipid A + UDPglucose → Glucosyl-glucosyl-galactosyl-glucosyl-inner core oligosaccharide lipid A + H+ + UDP | cytosol | - | ATCC43860_00547 or ATCC43860_01632 | -
Heptosyltransferase IV (LPS core synthesis) | ADP-L-glycero-D-manno-heptose + Glucosyl-glucosyl-galactosyl-glucosyl-inner core oligosaccharide lipid A → ADP + Core oligosaccharide lipid A + H+ | cytosol | 2.4.1.56 | - | -
Core oligosaccharide lipid A transport via ABC system (periplasm) | ATP [cytosol] + Core oligosaccharide lipid A [cytosol] + H2O [cytosol] → ADP [cytosol] + H+ [cytosol] + Phosphate [cytosol] + Core oligosaccharide lipid A [periplasm] | several | - | ATCC43860_01456 | -
4-amino-4-deoxy-L-arabinotransferase (LPS lipid A modification, periplasmic face of membrane)) | Core oligosaccharide lipid A + Undecaprenyl phosphate-4-amino-4-deoxy-L-arabinose → 4-Amino-4-deoxy-L-arabinose modified core oligosaccharide lipid A + Undecaprenyl phosphate | periplasm | - | ATCC43860_02283 | -
Arabinose modified core oligosaccharide lipid A transport via vector (periplasm to extracellular) | 4-Amino-4-deoxy-L-arabinose modified core oligosaccharide lipid A [periplasm] → 4-Amino-4-deoxy-L-arabinose modified core oligosaccharide lipid A [extracellular space] | several | - | - | -
O16 anitgen (x4) ligase (periplasm) | Core oligosaccharide lipid A + (O16 antigen)x4 undecaprenyl diphosphate → H+ + (O16 antigen)x4 core oligosaccharide lipid A + Undecaprenyl diphosphate | periplasm | - | - | -
O16 antigen (x4) core oligosaccharide lipid A transport (periplasm to extracellular) | (O16 antigen)x4 core oligosaccharide lipid A [periplasm] → (O16 antigen)x4 core oligosaccharide lipid A [extracellular space] | several | - | - | -
Lipid A transport via ABC system (periplasm) | ATP [cytosol] + H2O [cytosol] + KDO(2)-lipid (A) [cytosol] → ADP [cytosol] + H+ [cytosol] + Phosphate [cytosol] + KDO(2)-lipid (A) [periplasm] | several | - | ATCC43860_01456 or ATCC43860_01628 | -
Phosphoethanolamine transferase (c-C16:1) | KDO(2)-lipid (A) + Phosphatidylethanolamine (dihexadec-9enoyl, n-C16:1) → 1,2-Diacyl-sn-glycerol (dihexadec-9-enoyl, n-C16:1) + Phosphoethanolamine KDO(2)-lipid (A) | periplasm | - | ATCC43860_03817 | -
Phosphoethanolamine lipid A transport via vector (periplasm to extracellular) | Phosphoethanolamine KDO(2)-lipid (A) [periplasm] → Phosphoethanolamine KDO(2)-lipid (A) [extracellular space] | several | - | - | -
Phosphoethanolamine transferase (c-C16:1) | KDO(2)-lipid (A) + Phosphatidylethanolamine (dioctadec-11-enoyl, n-C18:1) → 1,2-Diacyl-sn-glycerol (dioctadec-11-enoyl, n-C18:1) + Phosphoethanolamine KDO(2)-lipid (A) | periplasm | - | ATCC43860_03817 | -
Rhamanosyl-N-acetylglucosamyl-undecaprenyl diphosphate O-acetyltransferase (LPS O16 antigen biosynthesis) | Acetyl-CoA + Rhamanosyl-N-acetylglucosamyl-undecaprenyl diphosphate → O-acetyl-rhamanosyl-N-acetylglucosamyl-undecaprenyl diphosphate + CoA | cytosol | - | ATCC43860_03439 | -
Glucosyltransferase I (LPS O16 antigen biosynthesis) | O-acetyl-rhamanosyl-N-acetylglucosamyl-undecaprenyl diphosphate + UDPglucose → Glucosyl-O-acetyl-rhamanosyl-N-acetylglucosamyl-undecaprenyl diphosphate + H+ + UDP | cytosol | - | - | -
Galactofuranosyltransferase (LPS O16 antigen biosynthesis) | Glucosyl-O-acetyl-rhamanosyl-N-acetylglucosamyl-undecaprenyl diphosphate + UDP-D-galacto-1,4-furanose → Galactofuranosyl-glucosyl-O-acetyl-rhamanosyl-N-acetylglucosamyl-undecaprenyl diphosphate + H+ + UDP | cytosol | - | - | -
Glucosyltransferase II (LPS O16 antigen biosynthesis) | Galactofuranosyl-glucosyl-O-acetyl-rhamanosyl-N-acetylglucosamyl-undecaprenyl diphosphate + UDPglucose → H+ + O16 antigen undecaprenyl diphosphate + UDP | cytosol | - | - | -
O16 antigen (flippase, cytoplasm to periplasm) | O16 antigen undecaprenyl diphosphate [cytosol] → O16 antigen undecaprenyl diphosphate [periplasm] | several | - | ATCC43860_03440 | -
O16 antigen polymerase (periplasm) | 2 O16 antigen undecaprenyl diphosphate → H+ + (O16 antigen)x2 undecaprenyl diphosphate + Undecaprenyl diphosphate | periplasm | - | - | -
O16 antigen polymerase (periplasm) | (O16 antigen)x2 undecaprenyl diphosphate + O16 antigen undecaprenyl diphosphate → H+ + (O16 antigen)x3 undecaprenyl diphosphate + Undecaprenyl diphosphate | periplasm | - | - | -
O16 antigen polymerase (periplasm) | (O16 antigen)x3 undecaprenyl diphosphate + O16 antigen undecaprenyl diphosphate → H+ + (O16 antigen)x4 undecaprenyl diphosphate + Undecaprenyl diphosphate | periplasm | - | - | -
Sedoheptulose 7-phosphate isomerase | Sedoheptulose 7-phosphate → D-Glycero-D-manno-heptose 7-phosphate | cytosol | 5.3.1.28 | ATCC43860_01362 or ATCC43860_02444 | -
D-glycero-D-manno-heptose 7-phosphate kinase | ATP + D-Glycero-D-manno-heptose 7-phosphate → ADP + D-Glycero-D-manno-heptose 1,7-bisphosphate + H+ | cytosol | - | ATCC43860_00472 | -
D-glycero-D-manno-heptose 1,7-bisphosphate phosphatase | D-Glycero-D-manno-heptose 1,7-bisphosphate + H2O → D-Glycero-D-manno-heptose 1-phosphate + Phosphate | cytosol | - | ATCC43860_01361 | -
D-glycero-D-manno-hepose 1-phosphate adenyltransferase | ATP + D-Glycero-D-manno-heptose 1-phosphate + H+ → ADP-D-glycero-D-manno-heptose + Diphosphate | cytosol | 2.7.7.70 | ATCC43860_00472 | -
ADP-D-glycero-D-manno-heptose epimerase | ADP-D-glycero-D-manno-heptose → ADP-L-glycero-D-manno-heptose | cytosol | 5.1.3.20 | ATCC43860_01360 or ATCC43860_02914 | -
UDP-N-acetylglucosamine 3-dehydrogenase, NAD-dependent | NAD+ + UDP-N-acetyl-D-glucosamine ⇌ H+ + NADH + UDP-2-acetamido-2-deoxy-alpha-D-ribo-hexopyranos-3-ulose | cytosol | - | - | -
UDP-2-acetamido-2-deoxy-alpha-D-ribo-hexopyranos-3-ulose 3-aminotransferase | L-Glutamate + UDP-2-acetamido-2-deoxy-alpha-D-ribo-hexopyranos-3-ulose ⇌ 2-Oxoglutarate + UDP-2-N-acetylglucose-2,3-diamine | cytosol | - | ATCC43860_01355 | -
UDP-4''-ketopentose:UDP-4-amino-4-deoxy-L-arabinose aminotransferase | L-Glutamate + UDP-4-keto-pyranose ⇌ 2-Oxoglutarate + Uridine 5''-diphospho-{beta}-4-deoxy-4-amino-L-arabinose | cytosol | 2.6.1.87 | ATCC43860_02361 | -
UDP-glucuronate C-4'' decarboxylase | NAD+ + UDP-D-glucuronate → CO2 + NADH + UDP-4-keto-pyranose | cytosol | 1.1.1.305 | - | -
Transport (cytoplasm to periplasm) | Undecaprenyl phosphate-4-amino-4-deoxy-L-arabinose [cytosol] → Undecaprenyl phosphate-4-amino-4-deoxy-L-arabinose [periplasm] | several | - | - | -

Genes: ATCC43860_01360, ATCC43860_02914, ATCC43860_01456, ATCC43860_01897, ATCC43860_00679, ATCC43860_03781, ATCC43860_00547, ATCC43860_01632, ATCC43860_01628, ATCC43860_00472, ATCC43860_01361, ATCC43860_03379, ATCC43860_01599, ATCC43860_03511, ATCC43860_02283, ATCC43860_01109, ATCC43860_00233, ATCC43860_03439, ATCC43860_03440, ATCC43860_03817, ATCC43860_01362, ATCC43860_02444, ATCC43860_02267, ATCC43860_00986, ATCC43860_01355, ATCC43860_00984, ATCC43860_01637, ATCC43860_02361, ATCC43860_00985, ATCC43860_01740